# Carbon metabolism - Phycicoccus endophyticus
KEGG pathway pei01200
Organism: Phycicoccus endophyticus (Prokaryotes > Bacteria > Actinomycetota > Phycicoccus)
Genes are placed on KEGG's reference pathway by orthology. The organism may not use every step.
Class: Pathway map

Citrate cycle (TCA cycle, Krebs cycle) (module M00009, complete in this genome)
(1) Acetyl-CoA + Oxaloacetate <=> Citrate. Citrate + CoA <=> Acetyl-CoA + H2O + Oxaloacetate (R00351, EC 2.3.3.1). Catalysed by citrate synthase: H9L10_00840, H9L10_09625, H9L10_14015.
(2) Citrate => Isocitrate. Citrate <=> cis-Aconitate + H2O (R01325, EC 4.2.1.3). Catalysed by aconitate hydratase: acnA (H9L10_06630). Then: Isocitrate <=> cis-Aconitate + H2O (R01900, EC 4.2.1.3). Catalysed by aconitate hydratase: acnA. Alternatively: Citrate <=> Isocitrate (R01324, EC 4.2.1.3). Catalysed by aconitate hydratase: acnA.
(3) Isocitrate => 2-Oxoglutarate. Isocitrate + NADP+ <=> Oxalosuccinate + NADPH + H+ (R01899, EC 1.1.1.42). Catalysed by isocitrate dehydrogenase: H9L10_02120. Then: Oxalosuccinate <=> 2-Oxoglutarate + CO2 (R00268, EC 1.1.1.42). Catalysed by isocitrate dehydrogenase: H9L10_02120. Alternatively: Isocitrate + NADP+ <=> 2-Oxoglutarate + CO2 + NADPH + H+ (R00267, EC 1.1.1.42). Catalysed by isocitrate dehydrogenase: H9L10_02120.
(4) 2-Oxoglutarate + Enzyme N6-(lipoyl)lysine => [Dihydrolipoyllysine-residue succinyltransferase] S-succinyldihydrolipoyllysine. 2-Oxoglutarate + Thiamin diphosphate <=> 3-Carboxy-1-hydroxypropyl-ThPP + CO2 (R00621, EC 1.2.4.2). Catalysed by multifunctional 2-oxoglutarate metabolism enzyme: H9L10_08985. Then: 3-Carboxy-1-hydroxypropyl-ThPP + Enzyme N6-(lipoyl)lysine <=> [Dihydrolipoyllysine-residue succinyltransferase] S-succinyldihydrolipoyllysine + Thiamin diphosphate (R03316, EC 1.2.4.2). Catalysed by multifunctional 2-oxoglutarate metabolism enzyme: H9L10_08985. Alternatively: 2-Oxoglutarate + Enzyme N6-(lipoyl)lysine <=> [Dihydrolipoyllysine-residue succinyltransferase] S-succinyldihydrolipoyllysine + CO2 (R01700, EC 1.2.4.2). Catalysed by multifunctional 2-oxoglutarate metabolism enzyme: H9L10_08985.
(5) [Dihydrolipoyllysine-residue succinyltransferase] S-succinyldihydrolipoyllysine => Succinyl-CoA + Enzyme N6-(dihydrolipoyl)lysine. Succinyl-CoA + Enzyme N6-(dihydrolipoyl)lysine <=> CoA + [Dihydrolipoyllysine-residue succinyltransferase] S-succinyldihydrolipoyllysine (R02570, EC 2.3.1.61). Catalysed by multifunctional 2-oxoglutarate metabolism enzyme: H9L10_08985.
(6) Enzyme N6-(dihydrolipoyl)lysine => Enzyme N6-(lipoyl)lysine. Enzyme N6-(dihydrolipoyl)lysine + NAD+ <=> Enzyme N6-(lipoyl)lysine + NADH + H+ (R07618, EC 1.8.1.4). Catalysed by dihydrolipoyl dehydrogenase: lpdA (H9L10_07055).
  Alternative to steps 4-5: 2-Oxoglutarate <=> Succinyl-CoA. 2 Reduced ferredoxin + Succinyl-CoA + CO2 + 2 H+ <=> 2 Oxidized ferredoxin + 2-Oxoglutarate + CoA (R01197, EC 1.2.7.11, 1.2.7.3). Catalysed by 2-oxoglutarate/2-oxoacid ferredoxin oxidoreductase subunit alpha: H9L10_10560; 2-oxoglutarate/2-oxoacid ferredoxin oxidoreductase subunit beta: H9L10_10565.
(7) Succinyl-CoA <=> Succinate. ATP + Succinate + CoA <=> ADP + Orthophosphate + Succinyl-CoA (R00405, EC 6.2.1.5). Catalysed by succinyl-CoA synthetase alpha subunit: sucD (H9L10_01935); succinyl-CoA synthetase beta subunit: sucC (H9L10_01930).
(8) Succinate <=> Fumarate. Quinone + Succinate <=> Hydroquinone + Fumarate (R02164, EC 1.3.5.1). Catalysed by succinate dehydrogenase flavoprotein subunit: H9L10_01220; succinate dehydrogenase iron-sulfur subunit: H9L10_01225; succinate dehydrogenase cytochrome b subunit: H9L10_01215.
(9) Fumarate <=> (S)-Malate. (S)-Malate <=> Fumarate + H2O (R01082, EC 4.2.1.2). Catalysed by fumarate hydratase, class I: H9L10_09825; fumarate hydratase, class II: fumC (H9L10_12865).
(10) (S)-Malate <=> Oxaloacetate. (S)-Malate + NAD+ <=> Oxaloacetate + NADH + H+ (R00342, EC 1.1.1.37). Catalysed by malate dehydrogenase: H9L10_02085.

Pentose phosphate pathway, oxidative phase, glucose-6P => ribulose-5P (module M00006, complete in this genome)
(1) beta-D-Glucose 6-phosphate => D-Glucono-1,5-lactone 6-phosphate. beta-D-Glucose 6-phosphate + NADP+ <=> D-Glucono-1,5-lactone 6-phosphate + NADPH + H+ (R02736, EC 1.1.1.363, 1.1.1.49). Catalysed by glucose-6-phosphate 1-dehydrogenase: H9L10_13860, zwf (H9L10_14410). Alternatively: beta-D-Glucose 6-phosphate + NAD+ <=> D-Glucono-1,5-lactone 6-phosphate + NADH + H+ (R10907, EC 1.1.1.363). Catalysed by glucose-6-phosphate 1-dehydrogenase: H9L10_13860, zwf.
(2) D-Glucono-1,5-lactone 6-phosphate => 6-Phospho-D-gluconate. D-Glucono-1,5-lactone 6-phosphate + H2O <=> 6-Phospho-D-gluconate (R02035, EC 3.1.1.31). Catalysed by 6-phosphogluconolactonase: pgl (H9L10_05550).
(3) 6-Phospho-D-gluconate => D-Ribulose 5-phosphate. 6-Phospho-D-gluconate + NADP+ <=> D-Ribulose 5-phosphate + CO2 + NADPH + H+ (R01528, EC 1.1.1.44). Catalysed by 6-phosphogluconate dehydrogenase: gndA (H9L10_12880), gnd (H9L10_13650). Alternatively: 6-Phospho-D-gluconate + NAD+ <=> D-Ribulose 5-phosphate + CO2 + NADH + H+ (R10221, EC 1.1.1.343). Catalysed by 6-phosphogluconate dehydrogenase: gndA, gnd.

Glycine cleavage system (module M00621, complete in this genome)
(1) Glycine + Lipoylprotein <=> [Protein]-S8-aminomethyldihydrolipoyllysine + CO2 (R03425, EC 1.4.4.2). Catalysed by glycine cleavage system P protein (glycine dehydrogenase): gcvP (H9L10_06120).
(2) [Protein]-S8-aminomethyldihydrolipoyllysine + Tetrahydrofolate <=> Dihydrolipoylprotein + 5,10-Methylenetetrahydrofolate + Ammonia (R04125, EC 2.1.2.10). Catalysed by glycine cleavage system T protein (aminomethyltransferase): gcvT (H9L10_07035).
(3) Dihydrolipoylprotein => Lipoylprotein. Dihydrolipoylprotein + NAD+ <=> Lipoylprotein + NADH + H+ (R03815, EC 1.8.1.4). Catalysed by dihydrolipoyl dehydrogenase: lpdA.
(4) From the substrate of step 2: Glycine + Tetrahydrofolate => Ammonia + 5,10-Methylenetetrahydrofolate. Glycine + Tetrahydrofolate + NAD+ <=> 5,10-Methylenetetrahydrofolate + Ammonia + CO2 + NADH + H+ (R01221, EC 1.4.1.27). Catalysed by glycine cleavage system P protein (glycine dehydrogenase): gcvP; dihydrolipoyl dehydrogenase: lpdA; glycine cleavage system T protein (aminomethyltransferase): gcvT; glycine cleavage system H protein: gcvH (H9L10_06145).

Serine biosynthesis, glycerate-3P => serine (module M00020, complete in this genome)
(1) 3-Phospho-D-glycerate => 3-Phosphonooxypyruvate. 3-Phospho-D-glycerate + NAD+ <=> 3-Phosphonooxypyruvate + NADH + H+ (R01513, EC 1.1.1.95). Catalysed by D-3-phosphoglycerate dehydrogenase / 2-oxoglutarate reductase: H9L10_08385.
(2) 3-Phosphonooxypyruvate => O-Phospho-L-serine. O-Phospho-L-serine + 2-Oxoglutarate <=> 3-Phosphonooxypyruvate + L-Glutamate (R04173, EC 2.6.1.52). Catalysed by phosphoserine aminotransferase: H9L10_00835.
(3) O-Phospho-L-serine => L-Serine. O-Phospho-L-serine + H2O <=> L-Serine + Orthophosphate (R00582, EC 3.1.3.3). Catalysed by phosphoserine phosphatase: serB (H9L10_05685).

Propanoyl-CoA metabolism, propanoyl-CoA => succinyl-CoA (module M00741, complete in this genome)
(1) Propanoyl-CoA => (S)-Methylmalonyl-CoA. ATP + Propanoyl-CoA + HCO3- <=> ADP + Orthophosphate + (S)-Methylmalonyl-CoA (R01859, EC 6.4.1.3). Catalysed by propionyl-CoA carboxylase beta subunit: H9L10_02500; acetyl-CoA/propionyl-CoA/long-chain acyl-CoA carboxylase, biotin carboxylase, biotin carboxyl carrier protein: H9L10_02425; propionyl-CoA/long-chain acyl-CoA carboxylase carboxyl transferase subunit: H9L10_02550; acyl-CoA carboxylase epsilon subunit: H9L10_02545.
(2) (S)-Methylmalonyl-CoA => (R)-Methylmalonyl-CoA. (R)-Methylmalonyl-CoA <=> (S)-Methylmalonyl-CoA (R02765, EC 5.1.99.1). Catalysed by methylmalonyl-CoA/ethylmalonyl-CoA epimerase: mce (H9L10_08630).
(3) (R)-Methylmalonyl-CoA <=> Succinyl-CoA (R00833, EC 5.4.99.2). Catalysed by methylmalonyl-CoA mutase: scpA (H9L10_09930), H9L10_09935.

Pyruvate oxidation, pyruvate => acetyl-CoA (module M00307, complete in this genome)
(1) Pyruvate + Thiamin diphosphate => 2-(alpha-Hydroxyethyl)thiamine diphosphate. Pyruvate + Thiamin diphosphate <=> 2-(alpha-Hydroxyethyl)thiamine diphosphate + CO2 (R00014, EC 1.2.4.1). Catalysed by pyruvate dehydrogenase E1 component: aceE (H9L10_04640).
(2) 2-(alpha-Hydroxyethyl)thiamine diphosphate + Enzyme N6-(lipoyl)lysine <=> [Dihydrolipoyllysine-residue acetyltransferase] S-acetyldihydrolipoyllysine + Thiamin diphosphate (R03270, EC 1.2.4.1). Catalysed by pyruvate dehydrogenase E1 component: aceE.
(3) [Dihydrolipoyllysine-residue acetyltransferase] S-acetyldihydrolipoyllysine => Acetyl-CoA + Enzyme N6-(dihydrolipoyl)lysine. Acetyl-CoA + Enzyme N6-(dihydrolipoyl)lysine <=> CoA + [Dihydrolipoyllysine-residue acetyltransferase] S-acetyldihydrolipoyllysine (R02569, EC 2.3.1.12). Catalysed by pyruvate dehydrogenase E2 component (dihydrolipoyllysine-residue acetyltransferase): sucB (H9L10_07060).
  Alternative to steps 1-3: Pyruvate => Acetyl-CoA. Pyruvate + CoA + NAD+ <=> Acetyl-CoA + CO2 + NADH + H+ (R00209, EC 1.2.1.104). Catalysed by pyruvate dehydrogenase E1 component: aceE; dihydrolipoyl dehydrogenase: lpdA; pyruvate dehydrogenase E2 component (dihydrolipoyllysine-residue acetyltransferase): sucB. Alternatively: 2 Reduced ferredoxin + Acetyl-CoA + CO2 + 2 H+ <=> 2 Oxidized ferredoxin + Pyruvate + CoA (R01196, EC 1.2.7.1, 1.2.7.11). Catalysed by 2-oxoglutarate/2-oxoacid ferredoxin oxidoreductase subunit alpha: H9L10_10560; 2-oxoglutarate/2-oxoacid ferredoxin oxidoreductase subunit beta: H9L10_10565; pyruvate-ferredoxin/flavodoxin oxidoreductase: nifJ (H9L10_02515). Alternatively: Pyruvate + CoA + Oxidized flavodoxin <=> Acetyl-CoA + CO2 + Reduced flavodoxin (R10866, EC 1.2.8.1). Catalysed by pyruvate-ferredoxin/flavodoxin oxidoreductase: nifJ.
(4) Enzyme N6-(dihydrolipoyl)lysine => Enzyme N6-(lipoyl)lysine. Reaction R07618 (lpdA), as in step 6 of module M00009.

Cysteine biosynthesis, serine => cysteine (module M00021, complete in this genome)
(1) L-Serine => O-Acetyl-L-serine. L-Serine + Acetyl-CoA <=> O-Acetyl-L-serine + CoA (R00586, EC 2.3.1.30). Catalysed by serine O-acetyltransferase: cysE (H9L10_14905).
(2) O-Acetyl-L-serine + Hydrogen sulfide => L-Cysteine. O-Acetyl-L-serine + Hydrogen sulfide <=> L-Cysteine + Acetate (R00897, EC 2.5.1.47). Catalysed by cysteine synthase: cysK (H9L10_14900).

Reductive citrate cycle (Arnon-Buchanan cycle) (module M00173, partly present)
(1) Acetyl-CoA <=> Pyruvate. Reaction R01196 (H9L10_10560, H9L10_10565, nifJ), as in the alternative to steps 1-3 of module M00307. Alternatively: Reaction R10866 (nifJ), as in the alternative to steps 1-3 of module M00307.
(2) Pyruvate => Phosphoenolpyruvate. ATP + Pyruvate + Orthophosphate <=> AMP + Phosphoenolpyruvate + Diphosphate (R00206, EC 2.7.9.1). Catalysed by pyruvate, orthophosphate dikinase: H9L10_03080.
(3) Phosphoenolpyruvate => Oxaloacetate. Reaction R00345. No gene is listed for this step.
  Alternative to steps 2-3: Pyruvate => Oxaloacetate. ATP + Pyruvate + HCO3- <=> ADP + Orthophosphate + Oxaloacetate (R00344, EC 6.4.1.1). Catalysed by pyruvate carboxylase: H9L10_03070.
(4) Oxaloacetate <=> (S)-Malate. Reaction R00342 (H9L10_02085), as in step 10 of module M00009.
(5) (S)-Malate <=> Fumarate. Reaction R01082 (H9L10_09825, fumC), as in step 9 of module M00009.
(6) Fumarate <=> Succinate. Reaction R02164 (H9L10_01220, H9L10_01225, H9L10_01215), as in step 8 of module M00009.
(7) Succinate <=> Succinyl-CoA. Reaction R00405 (sucD, sucC), as in step 7 of module M00009.
(8) Succinyl-CoA <=> 2-Oxoglutarate. Reaction R01197 (H9L10_10560, H9L10_10565), as in the alternative to steps 4-5 of module M00009.
(9) 2-Oxoglutarate <=> Isocitrate. Reaction R00267 (H9L10_02120), as in step 3 of module M00009.
(10) Isocitrate => cis-Aconitate. Reaction R01900 (acnA), as in step 2 of module M00009.
(11) cis-Aconitate => Citrate. Reaction R01325 (acnA), as in step 2 of module M00009.
(12) Citrate => (3S)-Citryl-CoA. Reaction R01322. No gene is listed for this step.
(13) (3S)-Citryl-CoA => Oxaloacetate + Acetyl-CoA. Reaction R00354. No gene is listed for this step.

Pentose phosphate pathway (Pentose phosphate cycle) (module M00004, partly present)
(1) beta-D-Glucose 6-phosphate => D-Glucono-1,5-lactone 6-phosphate. Reaction R02736 (H9L10_13860, zwf), as in step 1 of module M00006. Alternatively: Reaction R10907 (H9L10_13860, zwf), as in step 1 of module M00006.
(2) D-Glucono-1,5-lactone 6-phosphate => 6-Phospho-D-gluconate. Reaction R02035 (pgl), as in step 2 of module M00006.
(3) 6-Phospho-D-gluconate => D-Ribulose 5-phosphate. Reaction R01528 (gndA, gnd), as in step 3 of module M00006. Alternatively: Reaction R10221 (gndA, gnd), as in step 3 of module M00006.
(4) D-Ribulose 5-phosphate <=> D-Xylulose 5-phosphate (R01529, EC 5.1.3.1). Catalysed by ribulose-phosphate 3-epimerase: rpe (H9L10_05305), H9L10_11805.
(5) From the product of step 3: D-Ribulose 5-phosphate <=> D-Ribose 5-phosphate. D-Ribose 5-phosphate <=> D-Ribulose 5-phosphate (R01056, EC 5.3.1.6). Catalysed by ribose 5-phosphate isomerase B: H9L10_03430.
(6) D-Ribose 5-phosphate + D-Xylulose 5-phosphate <=> Sedoheptulose 7-phosphate + D-Glyceraldehyde 3-phosphate. Sedoheptulose 7-phosphate + D-Glyceraldehyde 3-phosphate <=> D-Ribose 5-phosphate + D-Xylulose 5-phosphate (R01641, EC 2.2.1.1). Catalysed by transketolase: H9L10_05570.
(7) Sedoheptulose 7-phosphate + D-Glyceraldehyde 3-phosphate <=> D-Erythrose 4-phosphate + D-Fructose 6-phosphate. Reaction R08575. No gene is listed for this step.
(8) D-Erythrose 4-phosphate + D-Xylulose 5-phosphate <=> D-Fructose 6-phosphate + D-Glyceraldehyde 3-phosphate. D-Fructose 6-phosphate + D-Glyceraldehyde 3-phosphate <=> D-Erythrose 4-phosphate + D-Xylulose 5-phosphate (R01067, EC 2.2.1.1). Catalysed by transketolase: H9L10_05570.
(9) D-Fructose 6-phosphate <=> alpha-D-Glucose 6-phosphate. Reaction R13199. No gene is listed for this step.
(10) alpha-D-Glucose 6-phosphate => beta-D-Glucose 6-phosphate. Reaction R02739. No gene is listed for this step.

Reductive pentose phosphate cycle (Calvin cycle) (module M00165, partly present)
(1) CO2 + D-Ribulose 1,5-bisphosphate => 3-Phospho-D-glycerate. Reaction R00024. No gene is listed for this step.
(2) 3-Phospho-D-glycerate <=> 3-Phospho-D-glyceroyl phosphate. ATP + 3-Phospho-D-glycerate <=> ADP + 3-Phospho-D-glyceroyl phosphate (R01512, EC 2.7.2.3). Catalysed by phosphoglycerate kinase: H9L10_05525.
(3) 3-Phospho-D-glyceroyl phosphate <=> D-Glyceraldehyde 3-phosphate. D-Glyceraldehyde 3-phosphate + Orthophosphate + NAD+ <=> 3-Phospho-D-glyceroyl phosphate + NADH + H+ (R01061, EC 1.2.1.12). Catalysed by glyceraldehyde 3-phosphate dehydrogenase (phosphorylating): gap (H9L10_05520).
(4) D-Glyceraldehyde 3-phosphate <=> Glycerone phosphate. Reaction R01015. No gene is listed for this step.
(5) D-Glyceraldehyde 3-phosphate + Glycerone phosphate <=> D-Fructose 1,6-bisphosphate. D-Fructose 1,6-bisphosphate <=> Glycerone phosphate + D-Glyceraldehyde 3-phosphate (R01068, EC 4.1.2.13). Catalysed by fructose-bisphosphate aldolase, class I: H9L10_06425; fructose-bisphosphate aldolase, class II: H9L10_08910, fbaA (H9L10_12175), H9L10_13985, H9L10_15165.
(6) D-Fructose 1,6-bisphosphate => D-Fructose 6-phosphate. Reaction R00762. No gene is listed for this step.
(7) D-Fructose 6-phosphate + D-Glyceraldehyde 3-phosphate <=> D-Erythrose 4-phosphate + D-Xylulose 5-phosphate. Reaction R01067 (H9L10_05570), as in step 8 of module M00004.
(8) D-Erythrose 4-phosphate + Glycerone phosphate => Sedoheptulose 1,7-bisphosphate. Sedoheptulose 1,7-bisphosphate <=> Glycerone phosphate + D-Erythrose 4-phosphate (R01829, EC 4.1.2.13). Catalysed by fructose-bisphosphate aldolase, class I: H9L10_06425; fructose-bisphosphate aldolase, class II: H9L10_08910, fbaA, H9L10_13985, H9L10_15165.
(9) From the product of step 7: D-Erythrose 4-phosphate + D-Fructose 6-phosphate <=> Sedoheptulose 7-phosphate + D-Glyceraldehyde 3-phosphate. Reaction R08575. No gene is listed for this step.
(10) From the product of step 8: Sedoheptulose 1,7-bisphosphate => Sedoheptulose 7-phosphate. Reaction R01845. No gene is listed for this step.
(11) Sedoheptulose 7-phosphate + D-Glyceraldehyde 3-phosphate <=> D-Ribose 5-phosphate + D-Xylulose 5-phosphate. Reaction R01641 (H9L10_05570), as in step 6 of module M00004.
(12) D-Ribose 5-phosphate <=> D-Ribulose 5-phosphate. Reaction R01056 (H9L10_03430), as in step 5 of module M00004.
(13) From the product of step 11: D-Xylulose 5-phosphate <=> D-Ribulose 5-phosphate. Reaction R01529 (rpe, H9L10_11805), as in step 4 of module M00004.
(14) D-Ribulose 5-phosphate => D-Ribulose 1,5-bisphosphate. Reaction R01523. No gene is listed for this step.

Glycolysis (Embden-Meyerhof pathway), glucose => pyruvate (module M00001, partly present)
(1) alpha-D-Glucose => alpha-D-Glucose 6-phosphate. ATP + alpha-D-Glucose <=> ADP + alpha-D-Glucose 6-phosphate (R01786, EC 2.7.1.2). Catalysed by glucokinase: H9L10_14035. Alternatively: Polyphosphate + alpha-D-Glucose <=> Polyphosphate + alpha-D-Glucose 6-phosphate (R02189, EC 2.7.1.63). Catalysed by polyphosphate glucokinase: H9L10_04775.
(2) alpha-D-Glucose 6-phosphate <=> D-Fructose 6-phosphate. Reaction R13199. No gene is listed for this step.
(3) D-Fructose 6-phosphate => D-Fructose 1,6-bisphosphate. Reaction R00756 or R05805. No gene is listed for this step.
(4) D-Fructose 1,6-bisphosphate <=> Glycerone phosphate + D-Glyceraldehyde 3-phosphate. Reaction R01068 (H9L10_06425, H9L10_08910, fbaA, H9L10_13985, H9L10_15165), as in step 5 of module M00165.
(5) Glycerone phosphate <=> D-Glyceraldehyde 3-phosphate. Reaction R01015. No gene is listed for this step.
(6) D-Glyceraldehyde 3-phosphate <=> 3-Phospho-D-glyceroyl phosphate. Reaction R01061 (gap), as in step 3 of module M00165.
(7) 3-Phospho-D-glyceroyl phosphate <=> 3-Phospho-D-glycerate. Reaction R01512 (H9L10_05525), as in step 2 of module M00165.
(8) 3-Phospho-D-glycerate <=> 2-Phospho-D-glycerate. Reaction R01518. No gene is listed for this step.
(9) 2-Phospho-D-glycerate <=> Phosphoenolpyruvate. 2-Phospho-D-glycerate <=> Phosphoenolpyruvate + H2O (R00658, EC 4.2.1.11). Catalysed by enolase 1/2/3: eno (H9L10_01475).
(10) Phosphoenolpyruvate => Pyruvate. ATP + Pyruvate <=> ADP + Phosphoenolpyruvate (R00200, EC 2.7.1.40). Catalysed by pyruvate kinase: pyk (H9L10_05415).

Semi-phosphorylative Entner-Doudoroff pathway, gluconate => glycerate-3P (module M00308, partly present)
(1) D-Gluconic acid => 2-Dehydro-3-deoxy-D-gluconate. Reaction R01538. No gene is listed for this step.
(2) 2-Dehydro-3-deoxy-D-gluconate => 2-Dehydro-3-deoxy-6-phospho-D-gluconate. ATP + 2-Dehydro-3-deoxy-D-gluconate <=> ADP + 2-Dehydro-3-deoxy-6-phospho-D-gluconate (R01541, EC 2.7.1.45). Catalysed by 2-dehydro-3-deoxygluconokinase: H9L10_00465.
(3) 2-Dehydro-3-deoxy-6-phospho-D-gluconate <=> D-Glyceraldehyde 3-phosphate + Pyruvate (R05605, EC 4.1.2.14). Catalysed by 2-dehydro-3-deoxyphosphogluconate aldolase / (4S)-4-hydroxy-2-oxoglutarate aldolase: H9L10_00460.
(4) D-Glyceraldehyde 3-phosphate <=> 3-Phospho-D-glyceroyl phosphate. Reaction R01061 (gap), as in step 3 of module M00165.
(5) 3-Phospho-D-glyceroyl phosphate <=> 3-Phospho-D-glycerate. Reaction R01512 (H9L10_05525), as in step 2 of module M00165.

Further reactions
  Acetyl-CoA => Malonyl-CoA. ATP + Acetyl-CoA + HCO3- <=> ADP + Orthophosphate + Malonyl-CoA (R00742, EC 6.4.1.2). Catalysed by acetyl-CoA/propionyl-CoA/long-chain acyl-CoA carboxylase, biotin carboxylase, biotin carboxyl carrier protein: H9L10_02425.
  L-Malyl-CoA <=> Acetyl-CoA + Glyoxylate (R00473, EC 4.1.3.24). Catalysed by malyl-CoA/(S)-citramalyl-CoA lyase: H9L10_09525.
  Propanoyl-CoA <=> L-erythro-3-Methylmalyl-CoA. Propanoyl-CoA + Glyoxylate <=> L-erythro-3-Methylmalyl-CoA (R00934, EC 4.1.3.24). Catalysed by malyl-CoA/(S)-citramalyl-CoA lyase: H9L10_09525.
  3-Methylfumaryl-CoA => (3S)-Citramalyl-CoA. 3-Methylfumaryl-CoA + H2O <=> (3S)-Citramalyl-CoA (R09282, EC 4.2.1.153). Catalysed by 3-methylfumaryl-CoA hydratase: H9L10_11005.
  (3S)-Citramalyl-CoA <=> Acetyl-CoA + Pyruvate (R00237, EC 4.1.3.25). Catalysed by malyl-CoA/(S)-citramalyl-CoA lyase: H9L10_09525.
  Acetoacetyl-CoA <=> Acetyl-CoA. 2 Acetyl-CoA <=> CoA + Acetoacetyl-CoA (R00238, EC 2.3.1.9). Catalysed by acetyl-CoA C-acetyltransferase: H9L10_01525, H9L10_06380, H9L10_08625.
  (2S)-Ethylmalonyl-CoA <=> (2R)-Ethylmalonyl-CoA (R09979, EC 5.1.99.1). Catalysed by methylmalonyl-CoA/ethylmalonyl-CoA epimerase: mce.
  Hydrogen peroxide => Oxygen. 2 Hydrogen peroxide <=> Oxygen + 2 H2O (R00009, EC 1.11.1.6). Catalysed by catalase: H9L10_04875.
  Glycine => L-Serine. 5,10-Methylenetetrahydrofolate + Glycine + H2O <=> Tetrahydrofolate + L-Serine (R00945, EC 2.1.2.1). Catalysed by glycine hydroxymethyltransferase: H9L10_08765.
  (S)-Malate <=> Pyruvate. (S)-Malate + NAD+ <=> Pyruvate + CO2 + NADH + H+ (R00214, EC 1.1.1.38). Catalysed by malate dehydrogenase (oxaloacetate-decarboxylating): H9L10_03090, H9L10_09025.
  Acetate => Acetyl-CoA. ATP + Acetate + CoA <=> AMP + Diphosphate + Acetyl-CoA (R00235, EC 6.2.1.1). Catalysed by acetyl-CoA synthetase: acs (H9L10_11415).
  Formate + Tetrahydrofolate => 10-Formyltetrahydrofolate. Tetrahydrofolate + Formate + ATP <=> ADP + Orthophosphate + 10-Formyltetrahydrofolate (R00943, EC 6.3.4.3). Catalysed by formate--tetrahydrofolate ligase: H9L10_04290.
  10-Formyltetrahydrofolate => 5,10-Methenyltetrahydrofolate. 5,10-Methenyltetrahydrofolate + H2O <=> 10-Formyltetrahydrofolate + H+ (R01655, EC 3.5.4.9). Catalysed by methylenetetrahydrofolate dehydrogenase (NADP+) / methenyltetrahydrofolate cyclohydrolase: H9L10_02080.
  5,10-Methenyltetrahydrofolate => 5,10-Methylenetetrahydrofolate. 5,10-Methylenetetrahydrofolate + NADP+ <=> 5,10-Methenyltetrahydrofolate + NADPH (R01220, EC 1.5.1.5). Catalysed by methylenetetrahydrofolate dehydrogenase (NADP+) / methenyltetrahydrofolate cyclohydrolase: H9L10_02080.
  5,10-Methylenetetrahydrofolate => 5-Methyltetrahydrofolate. 5-Methyltetrahydrofolate + NAD+ <=> 5,10-Methylenetetrahydrofolate + NADH + H+ (R07168, EC 1.5.1.54). Catalysed by methylenetetrahydrofolate reductase (NADH): metF (H9L10_06805), H9L10_09320.
  3-Oxopropanoate => Acetyl-CoA. 3-Oxopropanoate + CoA + NAD+ <=> Acetyl-CoA + CO2 + NADH + H+ (R00705, EC 1.2.1.18, 1.2.1.27). Catalysed by malonate-semialdehyde dehydrogenase (acetylating) / methylmalonate-semialdehyde dehydrogenase: H9L10_13260.
  3-Oxopropanoate => Acetyl-CoA. 3-Oxopropanoate + CoA + NADP+ <=> Acetyl-CoA + CO2 + NADPH + H+ (R00706, EC 1.2.1.18). Catalysed by malonate-semialdehyde dehydrogenase (acetylating) / methylmalonate-semialdehyde dehydrogenase: H9L10_13260.
  Trimethylamine => 2-(Methylthio)ethanesulfonate. Trimethylamine + Coenzyme M <=> 2-(Methylthio)ethanesulfonate + Dimethylamine (R09124, EC 2.1.1.250). Catalysed by trimethylamine---corrinoid protein Co-methyltransferase: H9L10_09360.
  D-Ribose 5-phosphate <=> 5-Phospho-alpha-D-ribose 1-diphosphate. ATP + D-Ribose 5-phosphate <=> AMP + 5-Phospho-alpha-D-ribose 1-diphosphate (R01049, EC 2.7.6.1). Catalysed by ribose-phosphate pyrophosphokinase: H9L10_05880.
  (Z)-But-2-ene-1,2,3-tricarboxylate <=> (2S,3R)-3-Hydroxybutane-1,2,3-tricarboxylate. (2S,3R)-3-Hydroxybutane-1,2,3-tricarboxylate <=> (Z)-But-2-ene-1,2,3-tricarboxylate + H2O (R04425, EC 4.2.1.99). Catalysed by aconitate hydratase A / 2-methylisocitrate dehydratase: acnA.
  (S)-3-Hydroxybutanoyl-CoA <=> Acetoacetyl-CoA. (S)-3-Hydroxybutanoyl-CoA + NADP+ <=> Acetoacetyl-CoA + NADPH + H+ (R01976, EC 1.1.1.157). Catalysed by 3-hydroxybutyryl-CoA dehydrogenase: H9L10_08665.
  2-Oxoglutarate => Succinyl-CoA. 2-Oxoglutarate + CoA + NAD+ <=> Succinyl-CoA + CO2 + NADH + H+ (R08549, EC 1.2.1.105). Catalysed by dihydrolipoyl dehydrogenase: lpdA; multifunctional 2-oxoglutarate metabolism enzyme: H9L10_08985.
  L-Serine => Ammonia + Pyruvate. L-Serine <=> Pyruvate + Ammonia (R00220, EC 4.3.1.17). Catalysed by L-serine dehydratase: H9L10_09390.
  Ammonia => Carbamoyl phosphate. ATP + Ammonia + HCO3- <=> ADP + Carbamoyl phosphate + H2O (R00150, EC 2.7.2.2). Catalysed by carbamate kinase: H9L10_01955, arcC (H9L10_04740).
  Formate => CO2. Formate + NAD+ <=> H+ + CO2 + NADH (R00519, EC 1.17.1.9). Catalysed by formate dehydrogenase major subunit: H9L10_11585; formate dehydrogenase iron-sulfur subunit: H9L10_04065, H9L10_11595; formate dehydrogenase subunit delta: H9L10_04055.
  D-Gluconic acid => 6-Phospho-D-gluconate. ATP + D-Gluconic acid <=> ADP + 6-Phospho-D-gluconate (R01737, EC 2.7.1.12). Catalysed by gluconokinase: H9L10_12290.

Modules complete in this genome
  Serine biosynthesis, glycerate-3P => serine (M00020)
  Cysteine biosynthesis, serine => cysteine (M00021)
  Citrate cycle, first carbon oxidation, oxaloacetate => 2-oxoglutarate (M00010)
  Citrate cycle, second carbon oxidation, 2-oxoglutarate => oxaloacetate (M00011)
  PRPP biosynthesis, ribose-5P => PRPP (M00005)
  Pentose phosphate pathway, oxidative phase, glucose-6P => ribulose-5P (M00006)
  Citrate cycle (TCA cycle, Krebs cycle) (M00009)
  Propanoyl-CoA metabolism, propanoyl-CoA => succinyl-CoA (M00741)
  Glycine cleavage system (M00621)
  Pyruvate oxidation, pyruvate => acetyl-CoA (M00307)
